Oxidative phosphorylation - Xylella fastidiosa Temecula1
KEGG pathway xft00190
Organism: Xylella fastidiosa Temecula1 (Prokaryotes > Bacteria > other Gammaproteobacteria > Xylella)
Genes are placed on KEGG's reference pathway by orthology. The organism may not use every step.
Class: Metabolism > Energy metabolism

## Reactions
* Succinate + Quinone => Fumarate + Hydroquinone. Quinone + Succinate <=> Hydroquinone + Fumarate (R02164, EC 1.3.5.1). Catalysed by succinate dehydrogenase flavoprotein subunit: sdhA (PD_0352); succinate dehydrogenase iron-sulfur subunit: sdhB (PD_0353); succinate dehydrogenase cytochrome b subunit: PD_0350; succinate dehydrogenase membrane anchor subunit: sdhD (PD_0351).
* Ubiquinone + NADH + H+ => Ubiquinol + NAD+. Ubiquinone + NADH + H+ + 4 H+ <=> Ubiquinol + NAD+ + 4 H+ (R11945, EC 7.1.1.2). Catalysed by NADH-quinone oxidoreductase subunit A: nuoA (PD_0248); NADH-quinone oxidoreductase subunit B: nuoB (PD_0249); NADH-quinone oxidoreductase subunit C: nuoC (PD_0250); NADH-quinone oxidoreductase subunit D: nuoD (PD_0251); NADH-quinone oxidoreductase subunit E: nuoE (PD_0252); NADH-quinone oxidoreductase subunit F: nuoF (PD_0253); NADH-quinone oxidoreductase subunit G: nuoG (PD_0254); NADH-quinone oxidoreductase subunit H: nuoH (PD_0255); NADH-quinone oxidoreductase subunit I: nuoI (PD_0256); NADH-quinone oxidoreductase subunit J: nuoJ (PD_0257); NADH-quinone oxidoreductase subunit K: nuoK (PD_0258); NADH-quinone oxidoreductase subunit L: nuoL (PD_0259); NADH-quinone oxidoreductase subunit M: nuoM (PD_0260); NADH-quinone oxidoreductase subunit N: nuoN (PD_0261).

## Other genes on the map
* petA (PD_1777): ubiquinol cytochrome C oxidoreductase, iron-sulfur subunit [K00411; EC 7.1.1.8]
* petB (PD_1776): ubiquinol cytochrome C oxidoreductase, cytochrome B subunit [K00412]
* petC (PD_1775): ubiquinol cytochrome C oxidoreductase, cytochrome C1 subunit [K00413]
* cyoE (PD_0600): cytochrome c oxidase assembly factor [K02257; EC 2.5.1.141]
* cyoD (PD_0621): cytochrome O ubiquinol oxidase subunit IV [K02300]
* ctaA (PD_0599): cytochrome oxidase assembly protein [K02259; EC 1.17.99.9]
* cyoC (PD_0622): cytochrome O ubiquinol oxidase subunit III [K02299]
* cyoB (PD_0623): cytochrome O ubiquinol oxidase subunit I [K02298; EC 7.1.1.3]
* cyoA (PD_0624): cytochrome O ubiquinol oxidase subunit II [K02297; EC 7.1.1.3]
* atpA (PD_0430): ATP synthase alpha chain [K02111; EC 7.1.2.2, 7.2.2.1]
* atpD (PD_0428): ATP synthase beta chain [K02112; EC 7.1.2.2, 7.2.2.1]
* atpG (PD_0429): ATP synthase gamma chain [K02115]
* atpH (PD_0431): ATP synthase delta chain [K02113]
* atpC (PD_0427): ATP synthase epsilon chain [K02114]
* PD_0434: ATP synthase A chain [K02108]
* atpF (PD_0432): ATP synthase B chain [K02109]
* atpE (PD_0433): ATP synthase C chain [K02110]
* ppa (PD_1226): inorganic pyrophosphatase [K01507; EC 3.6.1.1]
* ppk (PD_1968): polyphosphate kinase [K00937; EC 2.7.4.1]

## Modules complete in this genome
* NADH:quinone oxidoreductase, prokaryotes (M00144)
* Succinate dehydrogenase, prokaryotes (M00149)
* Cytochrome bc1 complex respiratory unit (M00151)
* Cytochrome o ubiquinol oxidase (M00417)
* F-type ATPase, prokaryotes and chloroplasts (M00157)
